A KEGG organism pathway
Organism: Streptococcus oralis (Prokaryotes > Bacteria > Bacilli > Streptococcus) (part 1 of 4)
Genes are placed on KEGG's reference pathway by orthology. The organism may not use every step.

[Reaction sequence 1]
(1) Acetyl-[acyl-carrier protein] + Malonyl-[acyl-carrier protein] <=> Acetoacetyl-[acp]. Acetyl-[acyl-carrier protein] + Malonyl-[acyl-carrier protein] <=> Acetoacetyl-[acp] + CO2 + Acyl-carrier protein (R04355, EC 2.3.1.179). Catalysed by 3-oxoacyl-[acyl-carrier-protein] synthase II: fabB (SOR_1602).
(2) Acetoacetyl-[acp] <=> (3R)-3-Hydroxybutanoyl-[acyl-carrier protein]. (3R)-3-Hydroxybutanoyl-[acyl-carrier protein] + NADP+ <=> Acetoacetyl-[acp] + NADPH + H+ (R04533, EC 1.1.1.100). Catalysed by 3-oxoacyl-[acyl-carrier protein] reductase: SOR_1200, fabG (SOR_1603).
(3) (3R)-3-Hydroxybutanoyl-[acyl-carrier protein] <=> But-2-enoyl-[acyl-carrier protein]. (3R)-3-Hydroxybutanoyl-[acyl-carrier protein] <=> But-2-enoyl-[acyl-carrier protein] + H2O (R04428, EC 4.2.1.59). Catalysed by 3-hydroxyacyl-[acyl-carrier-protein] dehydratase: fabA (SOR_1600).
(4) But-2-enoyl-[acyl-carrier protein] <=> Butyryl-[acp]. Butyryl-[acp] + NAD+ <=> But-2-enoyl-[acyl-carrier protein] + NADH + H+ (R04429, EC 1.3.1.9). Catalysed by enoyl-[acyl-carrier protein] reductase II: fabK (SOR_1605).
(5) Butyryl-[acp] + Malonyl-[acyl-carrier protein] <=> 3-Oxohexanoyl-[acp]. Butyryl-[acp] + Malonyl-[acyl-carrier protein] <=> 3-Oxohexanoyl-[acp] + CO2 + Acyl-carrier protein (R04952, EC 2.3.1.179). Catalysed by 3-oxoacyl-[acyl-carrier-protein] synthase II: fabB.
(6) 3-Oxohexanoyl-[acp] <=> (3R)-3-Hydroxyhexanoyl-[acyl-carrier protein]. (3R)-3-Hydroxyhexanoyl-[acyl-carrier protein] + NADP+ <=> 3-Oxohexanoyl-[acp] + NADPH + H+ (R04953, EC 1.1.1.100). Catalysed by 3-oxoacyl-[acyl-carrier protein] reductase: SOR_1200, fabG.
(7) (3R)-3-Hydroxyhexanoyl-[acyl-carrier protein] <=> trans-Hex-2-enoyl-[acp]. (3R)-3-Hydroxyhexanoyl-[acyl-carrier protein] <=> trans-Hex-2-enoyl-[acp] + H2O (R04954, EC 4.2.1.59). Catalysed by 3-hydroxyacyl-[acyl-carrier-protein] dehydratase: fabA.
(8) trans-Hex-2-enoyl-[acp] <=> Hexanoyl-[acp]. Hexanoyl-[acp] + NAD+ <=> trans-Hex-2-enoyl-[acp] + NADH + H+ (R04955, EC 1.3.1.9). Catalysed by enoyl-[acyl-carrier protein] reductase II: fabK.
(9) Hexanoyl-[acp] + Malonyl-[acyl-carrier protein] <=> 3-Oxooctanoyl-[acp]. Hexanoyl-[acp] + Malonyl-[acyl-carrier protein] <=> 3-Oxooctanoyl-[acp] + CO2 + Acyl-carrier protein (R04957, EC 2.3.1.179). Catalysed by 3-oxoacyl-[acyl-carrier-protein] synthase II: fabB.
(10) 3-Oxooctanoyl-[acp] <=> (3R)-3-Hydroxyoctanoyl-[acyl-carrier protein]. (3R)-3-Hydroxyoctanoyl-[acyl-carrier protein] + NADP+ <=> 3-Oxooctanoyl-[acp] + NADPH + H+ (R04536, EC 1.1.1.100). Catalysed by 3-oxoacyl-[acyl-carrier protein] reductase: SOR_1200, fabG.
(11) (3R)-3-Hydroxyoctanoyl-[acyl-carrier protein] <=> trans-Oct-2-enoyl-[acp]. (3R)-3-Hydroxyoctanoyl-[acyl-carrier protein] <=> trans-Oct-2-enoyl-[acp] + H2O (R04537, EC 4.2.1.59). Catalysed by 3-hydroxyacyl-[acyl-carrier-protein] dehydratase: fabA.
(12) trans-Oct-2-enoyl-[acp] <=> Octanoyl-[acp]. Octanoyl-[acp] + NAD+ <=> trans-Oct-2-enoyl-[acp] + NADH + H+ (R04958, EC 1.3.1.9). Catalysed by enoyl-[acyl-carrier protein] reductase II: fabK.
(13) Octanoyl-[acp] + Malonyl-[acyl-carrier protein] <=> 3-Oxodecanoyl-[acp]. Octanoyl-[acp] + Malonyl-[acyl-carrier protein] <=> 3-Oxodecanoyl-[acp] + CO2 + Acyl-carrier protein (R04960, EC 2.3.1.179). Catalysed by 3-oxoacyl-[acyl-carrier-protein] synthase II: fabB.
(14) 3-Oxodecanoyl-[acp] <=> (3R)-3-Hydroxydecanoyl-[acyl-carrier protein]. (3R)-3-Hydroxydecanoyl-[acyl-carrier protein] + NADP+ <=> 3-Oxodecanoyl-[acp] + NADPH (R04534, EC 1.1.1.100). Catalysed by 3-oxoacyl-[acyl-carrier protein] reductase: SOR_1200, fabG.
(15) (3R)-3-Hydroxydecanoyl-[acyl-carrier protein] <=> trans-Dec-2-enoyl-[acp]. (3R)-3-Hydroxydecanoyl-[acyl-carrier protein] <=> trans-Dec-2-enoyl-[acp] + H2O (R04535, EC 4.2.1.59). Catalysed by 3-hydroxyacyl-[acyl-carrier-protein] dehydratase: fabA.
(16) trans-Dec-2-enoyl-[acp] <=> Decanoyl-[acp]. Decanoyl-[acp] + NAD+ <=> trans-Dec-2-enoyl-[acp] + NADH + H+ (R04961, EC 1.3.1.9). Catalysed by enoyl-[acyl-carrier protein] reductase II: fabK.
(17) Decanoyl-[acp] + Malonyl-[acyl-carrier protein] <=> 3-Oxododecanoyl-[acp]. Decanoyl-[acp] + Malonyl-[acyl-carrier protein] <=> 3-Oxododecanoyl-[acp] + CO2 + Acyl-carrier protein (R04963, EC 2.3.1.179). Catalysed by 3-oxoacyl-[acyl-carrier-protein] synthase II: fabB.
(18) 3-Oxododecanoyl-[acp] <=> (3R)-3-Hydroxydodecanoyl-[acyl-carrier protein]. (3R)-3-Hydroxydodecanoyl-[acyl-carrier protein] + NADP+ <=> 3-Oxododecanoyl-[acp] + NADPH + H+ (R04964, EC 1.1.1.100). Catalysed by 3-oxoacyl-[acyl-carrier protein] reductase: SOR_1200, fabG.
(19) (3R)-3-Hydroxydodecanoyl-[acyl-carrier protein] <=> trans-Dodec-2-enoyl-[acp]. (3R)-3-Hydroxydodecanoyl-[acyl-carrier protein] <=> trans-Dodec-2-enoyl-[acp] + H2O (R04965, EC 4.2.1.59). Catalysed by 3-hydroxyacyl-[acyl-carrier-protein] dehydratase: fabA.
(20) trans-Dodec-2-enoyl-[acp] <=> Dodecanoyl-[acyl-carrier protein]. Dodecanoyl-[acyl-carrier protein] + NAD+ <=> trans-Dodec-2-enoyl-[acp] + NADH + H+ (R04724, EC 1.3.1.9). Catalysed by enoyl-[acyl-carrier protein] reductase II: fabK.
(21) Dodecanoyl-[acyl-carrier protein] + Malonyl-[acyl-carrier protein] <=> 3-Oxotetradecanoyl-[acp]. Dodecanoyl-[acyl-carrier protein] + Malonyl-[acyl-carrier protein] <=> 3-Oxotetradecanoyl-[acp] + CO2 + Acyl-carrier protein (R04726, EC 2.3.1.179). Catalysed by 3-oxoacyl-[acyl-carrier-protein] synthase II: fabB.
(22) 3-Oxotetradecanoyl-[acp] <=> (3R)-3-Hydroxytetradecanoyl-[acyl-carrier protein]. (3R)-3-Hydroxytetradecanoyl-[acyl-carrier protein] + NADP+ <=> 3-Oxotetradecanoyl-[acp] + NADPH + H+ (R04566, EC 1.1.1.100). Catalysed by 3-oxoacyl-[acyl-carrier protein] reductase: SOR_1200, fabG.
(23) (3R)-3-Hydroxytetradecanoyl-[acyl-carrier protein] <=> trans-Tetradec-2-enoyl-[acp]. (3R)-3-Hydroxytetradecanoyl-[acyl-carrier protein] <=> trans-Tetradec-2-enoyl-[acp] + H2O (R04568, EC 4.2.1.59). Catalysed by 3-hydroxyacyl-[acyl-carrier-protein] dehydratase: fabA.
(24) trans-Tetradec-2-enoyl-[acp] <=> Tetradecanoyl-[acp]. Tetradecanoyl-[acp] + NAD+ <=> trans-Tetradec-2-enoyl-[acp] + NADH + H+ (R04966, EC 1.3.1.9). Catalysed by enoyl-[acyl-carrier protein] reductase II: fabK.
(25) Tetradecanoyl-[acp] + Malonyl-[acyl-carrier protein] <=> 3-Oxohexadecanoyl-[acp]. Tetradecanoyl-[acp] + Malonyl-[acyl-carrier protein] <=> 3-Oxohexadecanoyl-[acp] + CO2 + Acyl-carrier protein (R04968, EC 2.3.1.179). Catalysed by 3-oxoacyl-[acyl-carrier-protein] synthase II: fabB.
(26) 3-Oxohexadecanoyl-[acp] <=> (3R)-3-Hydroxypalmitoyl-[acyl-carrier protein]. (3R)-3-Hydroxypalmitoyl-[acyl-carrier protein] + NADP+ <=> 3-Oxohexadecanoyl-[acp] + NADPH + H+ (R04543, EC 1.1.1.100). Catalysed by 3-oxoacyl-[acyl-carrier protein] reductase: SOR_1200, fabG.
(27) (3R)-3-Hydroxypalmitoyl-[acyl-carrier protein] <=> trans-Hexadec-2-enoyl-[acp]. (3R)-3-Hydroxypalmitoyl-[acyl-carrier protein] <=> trans-Hexadec-2-enoyl-[acp] + H2O (R04544, EC 4.2.1.59). Catalysed by 3-hydroxyacyl-[acyl-carrier-protein] dehydratase: fabA.
(28) trans-Hexadec-2-enoyl-[acp] <=> Hexadecanoyl-[acp]. Hexadecanoyl-[acp] + NAD+ <=> trans-Hexadec-2-enoyl-[acp] + NADH + H+ (R04969, EC 1.3.1.9). Catalysed by enoyl-[acyl-carrier protein] reductase II: fabK.

[Reaction sequence 2]
(1) Pyruvate <=> (S)-2-Acetolactate. (S)-2-Acetolactate + CO2 <=> 2 Pyruvate (R00226, EC 2.2.1.6). Catalysed by acetolactate synthase I/II/III large subunit: ilvB (SOR_1680); acetolactate synthase I/III small subunit: ilvN (SOR_1679).
(2) (S)-2-Acetolactate <=> 3-Hydroxy-3-methyl-2-oxobutanoic acid (R05071, EC 1.1.1.86). Catalysed by ketol-acid reductoisomerase: ilvC (SOR_1678).
(3) 3-Hydroxy-3-methyl-2-oxobutanoic acid => (R)-2,3-Dihydroxy-3-methylbutanoate. (R)-2,3-Dihydroxy-3-methylbutanoate + NADP+ <=> 3-Hydroxy-3-methyl-2-oxobutanoic acid + NADPH + H+ (R04440, EC 1.1.1.86). Catalysed by ketol-acid reductoisomerase: ilvC.
* Alternative to steps 2-3: (S)-2-Acetolactate => (R)-2,3-Dihydroxy-3-methylbutanoate. (R)-2,3-Dihydroxy-3-methylbutanoate + NADP+ <=> (S)-2-Acetolactate + NADPH + H+ (R04439, EC 1.1.1.86). Catalysed by ketol-acid reductoisomerase: ilvC.
(4) (R)-2,3-Dihydroxy-3-methylbutanoate <=> 3-Methyl-2-oxobutanoic acid. (R)-2,3-Dihydroxy-3-methylbutanoate <=> 3-Methyl-2-oxobutanoic acid + H2O (R04441, EC 4.2.1.9). Catalysed by dihydroxy-acid dehydratase: ilvD (SOR_0107).
(5) 3-Methyl-2-oxobutanoic acid <=> L-Valine. L-Valine + 2-Oxoglutarate <=> 3-Methyl-2-oxobutanoic acid + L-Glutamate (R01214, EC 2.6.1.42). Catalysed by branched-chain amino acid aminotransferase: ilvE (SOR_0827).
(6) New starting compound: 2-Oxobutanoate <=> (S)-2-Aceto-2-hydroxybutanoate. Pyruvate + 2-Oxobutanoate <=> (S)-2-Aceto-2-hydroxybutanoate + CO2 (R08648, EC 2.2.1.6). Catalysed by acetolactate synthase I/II/III large subunit: ilvB; acetolactate synthase I/III small subunit: ilvN.
(7) (S)-2-Aceto-2-hydroxybutanoate <=> (R)-3-Hydroxy-3-methyl-2-oxopentanoate (R05069, EC 1.1.1.86). Catalysed by ketol-acid reductoisomerase: ilvC.
(8) (R)-3-Hydroxy-3-methyl-2-oxopentanoate => (R)-2,3-Dihydroxy-3-methylpentanoate. (R)-2,3-Dihydroxy-3-methylpentanoate + NADP+ <=> (R)-3-Hydroxy-3-methyl-2-oxopentanoate + NADPH + H+ (R05068, EC 1.1.1.86). Catalysed by ketol-acid reductoisomerase: ilvC.
(9) (R)-2,3-Dihydroxy-3-methylpentanoate <=> (S)-3-Methyl-2-oxopentanoic acid. (R)-2,3-Dihydroxy-3-methylpentanoate <=> (S)-3-Methyl-2-oxopentanoic acid + H2O (R05070, EC 4.2.1.9). Catalysed by dihydroxy-acid dehydratase: ilvD.
(10) (S)-3-Methyl-2-oxopentanoic acid <=> L-Isoleucine. L-Isoleucine + 2-Oxoglutarate <=> (S)-3-Methyl-2-oxopentanoic acid + L-Glutamate (R02199, EC 2.6.1.42). Catalysed by branched-chain amino acid aminotransferase: ilvE.

[Reaction sequence 3]
(1) 5-Phospho-alpha-D-ribose 1-diphosphate + L-Glutamine <=> 5-Phosphoribosylamine. 5-Phosphoribosylamine + Diphosphate + L-Glutamate <=> L-Glutamine + 5-Phospho-alpha-D-ribose 1-diphosphate + H2O (R01072, EC 2.4.2.14). Catalysed by amidophosphoribosyltransferase: purF (SOR_0043).
(2) 5-Phosphoribosylamine <=> 5'-Phosphoribosylglycinamide. ATP + 5-Phosphoribosylamine + Glycine <=> ADP + Orthophosphate + 5'-Phosphoribosylglycinamide (R04144, EC 6.3.4.13). Catalysed by phosphoribosylamine---glycine ligase: purD (SOR_0049).
(3) 5'-Phosphoribosylglycinamide <=> 5'-Phosphoribosyl-N-formylglycinamide. 10-Formyltetrahydrofolate + 5'-Phosphoribosylglycinamide <=> Tetrahydrofolate + 5'-Phosphoribosyl-N-formylglycinamide (R04325, EC 2.1.2.2). Catalysed by phosphoribosylglycinamide formyltransferase 1: purN (SOR_0045).
(4) 5'-Phosphoribosyl-N-formylglycinamide <=> 2-(Formamido)-N1-(5'-phosphoribosyl)acetamidine. ATP + 5'-Phosphoribosyl-N-formylglycinamide + L-Glutamine + H2O <=> ADP + Orthophosphate + 2-(Formamido)-N1-(5'-phosphoribosyl)acetamidine + L-Glutamate (R04463, EC 6.3.5.3). Catalysed by phosphoribosylformylglycinamidine synthase: purL (SOR_0042).
(5) 2-(Formamido)-N1-(5'-phosphoribosyl)acetamidine <=> Aminoimidazole ribotide. ATP + 2-(Formamido)-N1-(5'-phosphoribosyl)acetamidine <=> ADP + Orthophosphate + Aminoimidazole ribotide (R04208, EC 6.3.3.1). Catalysed by phosphoribosylformylglycinamidine cyclo-ligase: purM (SOR_0044).
(6) Aminoimidazole ribotide <=> 5-Carboxyamino-1-(5-phospho-D-ribosyl)imidazole. ATP + Aminoimidazole ribotide + HCO3- <=> ADP + Orthophosphate + 5-Carboxyamino-1-(5-phospho-D-ribosyl)imidazole (R07404, EC 6.3.4.18). Catalysed by 5-(carboxyamino)imidazole ribonucleotide synthase: purK (SOR_0051).
(7) 5-Carboxyamino-1-(5-phospho-D-ribosyl)imidazole <=> 1-(5-Phospho-D-ribosyl)-5-amino-4-imidazolecarboxylate (R07405, EC 5.4.99.18). Catalysed by 5-(carboxyamino)imidazole ribonucleotide mutase: purE (SOR_0050).
(8) 1-(5-Phospho-D-ribosyl)-5-amino-4-imidazolecarboxylate <=> 1-(5'-Phosphoribosyl)-5-amino-4-(N-succinocarboxamide)-imidazole. ATP + 1-(5-Phospho-D-ribosyl)-5-amino-4-imidazolecarboxylate + L-Aspartate <=> ADP + Orthophosphate + 1-(5'-Phosphoribosyl)-5-amino-4-(N-succinocarboxamide)-imidazole (R04591, EC 6.3.2.6). Catalysed by phosphoribosylaminoimidazole-succinocarboxamide synthase: purC (SOR_0041).
(9) 1-(5'-Phosphoribosyl)-5-amino-4-(N-succinocarboxamide)-imidazole <=> 1-(5'-Phosphoribosyl)-5-amino-4-imidazolecarboxamide. 1-(5'-Phosphoribosyl)-5-amino-4-(N-succinocarboxamide)-imidazole <=> Fumarate + 1-(5'-Phosphoribosyl)-5-amino-4-imidazolecarboxamide (R04559, EC 4.3.2.2). Catalysed by adenylosuccinate lyase: purB (SOR_0053).
(10) 1-(5'-Phosphoribosyl)-5-amino-4-imidazolecarboxamide <=> 1-(5'-Phosphoribosyl)-5-formamido-4-imidazolecarboxamide. 10-Formyltetrahydrofolate + 1-(5'-Phosphoribosyl)-5-amino-4-imidazolecarboxamide <=> Tetrahydrofolate + 1-(5'-Phosphoribosyl)-5-formamido-4-imidazolecarboxamide (R04560, EC 2.1.2.3). Catalysed by phosphoribosylaminoimidazolecarboxamide formyltransferase / IMP cyclohydrolase: purH (SOR_0047).
(11) 1-(5'-Phosphoribosyl)-5-formamido-4-imidazolecarboxamide <=> IMP. IMP + H2O <=> 1-(5'-Phosphoribosyl)-5-formamido-4-imidazolecarboxamide (R01127, EC 3.5.4.10). Catalysed by phosphoribosylaminoimidazolecarboxamide formyltransferase / IMP cyclohydrolase: purH.

[Reaction sequence 4]
(1) alpha-D-Glucose <=> alpha-D-Glucose 6-phosphate. ATP + alpha-D-Glucose <=> ADP + alpha-D-Glucose 6-phosphate (R01786, EC 2.7.1.2). Catalysed by glucokinase: glk (SOR_0689).
(2) alpha-D-Glucose 6-phosphate <=> D-Fructose 6-phosphate (R13199, EC 5.3.1.9). Catalysed by glucose-6-phosphate isomerase: gpi (SOR_0137).
(3) D-Fructose 6-phosphate <=> D-Fructose 1,6-bisphosphate. ATP + D-Fructose 6-phosphate <=> ADP + D-Fructose 1,6-bisphosphate (R00756, EC 2.7.1.11). Catalysed by 6-phosphofructokinase 1: pfkA (SOR_1149).
(4) D-Fructose 1,6-bisphosphate <=> Glycerone phosphate + D-Glyceraldehyde 3-phosphate (R01068, EC 4.1.2.13). Catalysed by fructose-bisphosphate aldolase, class II: fba (SOR_1434).
(5) Glycerone phosphate <=> D-Glyceraldehyde 3-phosphate. D-Glyceraldehyde 3-phosphate <=> Glycerone phosphate (R01015, EC 5.3.1.1). Catalysed by triosephosphate isomerase (TIM): SOR_1458.
(6) D-Glyceraldehyde 3-phosphate <=> 3-Phospho-D-glyceroyl phosphate. D-Glyceraldehyde 3-phosphate + Orthophosphate + NAD+ <=> 3-Phospho-D-glyceroyl phosphate + NADH + H+ (R01061, EC 1.2.1.12). Catalysed by glyceraldehyde 3-phosphate dehydrogenase (phosphorylating): gapA (SOR_0188).
(7) 3-Phospho-D-glyceroyl phosphate <=> 3-Phospho-D-glycerate. ATP + 3-Phospho-D-glycerate <=> ADP + 3-Phospho-D-glyceroyl phosphate (R01512, EC 2.7.2.3). Catalysed by phosphoglycerate kinase: pgk (SOR_0361).
(8) 3-Phospho-D-glycerate <=> 2-Phospho-D-glycerate. 2-Phospho-D-glycerate <=> 3-Phospho-D-glycerate (R01518, EC 5.4.2.11). Catalysed by 2,3-bisphosphoglycerate-dependent phosphoglycerate mutase: SOR_0591.
(9) 2-Phospho-D-glycerate <=> Phosphoenolpyruvate. 2-Phospho-D-glycerate <=> Phosphoenolpyruvate + H2O (R00658, EC 4.2.1.11). Catalysed by enolase 1/2/3: SOR_0968.
(10) Phosphoenolpyruvate <=> Pyruvate. ATP + Pyruvate <=> ADP + Phosphoenolpyruvate (R00200, EC 2.7.1.40). Catalysed by pyruvate kinase: pykF (SOR_1148).

[Reaction sequence 5 (genes listed for only part of it)]
(1) L-Aspartate <=> 4-Phospho-L-aspartate. ATP + L-Aspartate <=> ADP + 4-Phospho-L-aspartate (R00480, EC 2.7.2.4). Catalysed by aspartate kinase: SOR_1610.
(2) 4-Phospho-L-aspartate <=> L-Aspartate 4-semialdehyde. L-Aspartate 4-semialdehyde + Orthophosphate + NADP+ <=> 4-Phospho-L-aspartate + NADPH + H+ (R02291, EC 1.2.1.11). Catalysed by aspartate-semialdehyde dehydrogenase: asd (SOR_1060).
(3) L-Aspartate 4-semialdehyde <=> L-Homoserine. L-Homoserine + NAD+ <=> L-Aspartate 4-semialdehyde + NADH + H+ (R01773, EC 1.1.1.3). Catalysed by homoserine dehydrogenase: thrA (SOR_0767). Alternatively: L-Homoserine + NADP+ <=> L-Aspartate 4-semialdehyde + NADPH + H+ (R01775, EC 1.1.1.3). Catalysed by homoserine dehydrogenase: thrA.
(4) L-Homoserine <=> O-Succinyl-L-homoserine. Succinyl-CoA + L-Homoserine <=> CoA + O-Succinyl-L-homoserine (R01777, EC 2.3.1.46). Catalysed by homoserine O-succinyltransferase/O-acetyltransferase: SOR_1460.
(5) O-Succinyl-L-homoserine <=> L-Cystathionine. O-Succinyl-L-homoserine + L-Cysteine <=> L-Cystathionine + Succinate (R03260, EC 2.5.1.48). Catalysed by cystathionine gamma-synthase: SOR_0662.
(6) From the product of step 3: L-Homoserine <=> O-Phospho-L-homoserine. ATP + L-Homoserine <=> ADP + O-Phospho-L-homoserine (R01771, EC 2.7.1.39). Catalysed by homoserine kinase: thrB (SOR_0768).
(7) O-Phospho-L-homoserine <=> L-Cystathionine. Reaction R13363. No gene is listed for this step.
(8) L-Cystathionine <=> L-Homocysteine. L-Cystathionine + H2O <=> L-Homocysteine + Ammonia + Pyruvate (R01286, EC 4.4.1.13). Catalysed by cysteine-S-conjugate beta-lyase: SOR_0663.
(9) L-Homocysteine <=> L-Methionine. 5-Methyltetrahydropteroyltri-L-glutamate + L-Homocysteine <=> Tetrahydropteroyltri-L-glutamate + L-Methionine (R04405, EC 2.1.1.14). Catalysed by 5-methyltetrahydropteroyltriglutamate--homocysteine methyltransferase: SOR_1524.

[Reaction sequence 6]
(1) ADP <=> dADP. dADP + Thioredoxin disulfide + H2O <=> Thioredoxin + ADP (R02017, EC 1.17.4.1). Catalysed by ribonucleoside-diphosphate reductase alpha chain: nrdE (SOR_1080); ribonucleoside-diphosphate reductase beta chain: nrdF (SOR_1081).
(2) dADP <=> dATP. ATP + dADP <=> ADP + dATP (R01137, EC 2.7.4.6). Catalysed by nucleoside-diphosphate kinase: ndk (SOR_1711).
(3) New starting compound: GDP <=> dGDP. dGDP + Thioredoxin disulfide + H2O <=> GDP + Thioredoxin (R02019, EC 1.17.4.1). Catalysed by ribonucleoside-diphosphate reductase alpha chain: nrdE; ribonucleoside-diphosphate reductase beta chain: nrdF.
(4) dGDP <=> dGTP. ATP + dGDP <=> ADP + dGTP (R01857, EC 2.7.4.6). Catalysed by nucleoside-diphosphate kinase: ndk.
(5) New starting compound: CDP <=> dCDP. dCDP + Thioredoxin disulfide + H2O <=> Thioredoxin + CDP (R02024, EC 1.17.4.1). Catalysed by ribonucleoside-diphosphate reductase alpha chain: nrdE; ribonucleoside-diphosphate reductase beta chain: nrdF.
(6) dCDP <=> dCTP. ATP + dCDP <=> ADP + dCTP (R02326, EC 2.7.4.6). Catalysed by nucleoside-diphosphate kinase: ndk.
(7) New starting compound: UDP <=> dUDP. dUDP + Thioredoxin disulfide + H2O <=> Thioredoxin + UDP (R02018, EC 1.17.4.1). Catalysed by ribonucleoside-diphosphate reductase alpha chain: nrdE; ribonucleoside-diphosphate reductase beta chain: nrdF.
(8) dUDP <=> dUTP. ATP + dUDP <=> ADP + dUTP (R02331, EC 2.7.4.6). Catalysed by nucleoside-diphosphate kinase: ndk.

[Reaction sequence 7]
(1) GTP <=> Formamidopyrimidine nucleoside triphosphate. GTP + H2O <=> Formamidopyrimidine nucleoside triphosphate (R00428, EC 3.5.4.16). Catalysed by GTP cyclohydrolase IA: sulC (SOR_0228).
(2) Formamidopyrimidine nucleoside triphosphate <=> 2,5-Diaminopyrimidine nucleoside triphosphate. Formamidopyrimidine nucleoside triphosphate + H2O <=> 2,5-Diaminopyrimidine nucleoside triphosphate + Formate (R05046, EC 3.5.4.16). Catalysed by GTP cyclohydrolase IA: sulC.
(3) 2,5-Diaminopyrimidine nucleoside triphosphate <=> 2,5-Diamino-6-(5'-triphosphoryl-3',4'-trihydroxy-2'-oxopentyl)-amino-4-oxopyrimidine (R05048, EC 3.5.4.16). Catalysed by GTP cyclohydrolase IA: sulC.
(4) 2,5-Diamino-6-(5'-triphosphoryl-3',4'-trihydroxy-2'-oxopentyl)-amino-4-oxopyrimidine <=> 7,8-Dihydroneopterin 3'-triphosphate. 7,8-Dihydroneopterin 3'-triphosphate + H2O <=> 2,5-Diamino-6-(5'-triphosphoryl-3',4'-trihydroxy-2'-oxopentyl)-amino-4-oxopyrimidine (R04639, EC 3.5.4.16). Catalysed by GTP cyclohydrolase IA: sulC.
(5) 7,8-Dihydroneopterin 3'-triphosphate <=> 6-Carboxy-5,6,7,8-tetrahydropterin. 7,8-Dihydroneopterin 3'-triphosphate + H2O <=> 6-Carboxy-5,6,7,8-tetrahydropterin + Acetaldehyde + Triphosphate (R09959, EC 4.1.2.50). Catalysed by 6-pyruvoyltetrahydropterin/6-carboxytetrahydropterin synthase: SOR_0521.
(6) 6-Carboxy-5,6,7,8-tetrahydropterin <=> 7-Carboxy-7-carbaguanine. 6-Carboxy-5,6,7,8-tetrahydropterin <=> 7-Carboxy-7-carbaguanine + Ammonia (R10002, EC 4.3.99.3). Catalysed by 7-carboxy-7-deazaguanine synthase: SOR_0520.
(7) 7-Carboxy-7-carbaguanine <=> 7-Cyano-7-carbaguanine. 2 ATP + Ammonia + 7-Carboxy-7-carbaguanine <=> 2 AMP + 2 Diphosphate + 7-Cyano-7-carbaguanine (R09978, EC 6.3.4.20). Catalysed by 7-cyano-7-deazaguanine synthase: ExsB family protein (SOR_0522).
(8) 7-Cyano-7-carbaguanine <=> 7-Aminomethyl-7-carbaguanine. 7-Aminomethyl-7-carbaguanine + 2 NADP+ <=> 7-Cyano-7-carbaguanine + 2 NADPH + 2 H+ (R07605, EC 1.7.1.13). Catalysed by 7-cyano-7-deazaguanine reductase: SOR_0519.

[Reaction sequence 8]
(1) D-Fructose 6-phosphate <=> D-Glucosamine 6-phosphate. L-Glutamine + D-Fructose 6-phosphate <=> L-Glutamate + D-Glucosamine 6-phosphate (R00768, EC 2.6.1.16). Catalysed by glutamine---fructose-6-phosphate transaminase (isomerizing): SOR_1725.
(2) D-Glucosamine 6-phosphate <=> alpha-D-Glucosamine 1-phosphate. alpha-D-Glucosamine 1-phosphate <=> D-Glucosamine 6-phosphate (R02060, EC 5.4.2.10). Catalysed by phosphoglucosamine mutase: SOR_0621.
(3) alpha-D-Glucosamine 1-phosphate <=> N-Acetyl-alpha-D-glucosamine 1-phosphate. Acetyl-CoA + alpha-D-Glucosamine 1-phosphate <=> CoA + N-Acetyl-alpha-D-glucosamine 1-phosphate (R05332, EC 2.3.1.157). Catalysed by bifunctional UDP-N-acetylglucosamine pyrophosphorylase / glucosamine-1-phosphate N-acetyltransferase: gcaD (SOR_1107).
(4) N-Acetyl-alpha-D-glucosamine 1-phosphate <=> UDP-N-acetyl-alpha-D-glucosamine. UTP + N-Acetyl-alpha-D-glucosamine 1-phosphate <=> Diphosphate + UDP-N-acetyl-alpha-D-glucosamine (R00416, EC 2.7.7.23). Catalysed by bifunctional UDP-N-acetylglucosamine pyrophosphorylase / glucosamine-1-phosphate N-acetyltransferase: gcaD.
(5) UDP-N-acetyl-alpha-D-glucosamine <=> UDP-N-acetyl-3-(1-carboxyvinyl)-D-glucosamine. Phosphoenolpyruvate + UDP-N-acetyl-alpha-D-glucosamine <=> UDP-N-acetyl-3-(1-carboxyvinyl)-D-glucosamine + Orthophosphate (R00660, EC 2.5.1.7). Catalysed by UDP-N-acetylglucosamine 1-carboxyvinyltransferase: murA (SOR_0265), murZ (SOR_1147).
(6) UDP-N-acetyl-3-(1-carboxyvinyl)-D-glucosamine <=> UDP-N-acetylmuramate. UDP-N-acetylmuramate + NAD+ <=> UDP-N-acetyl-3-(1-carboxyvinyl)-D-glucosamine + NADH + H+ (R03191, EC 1.3.1.98). Catalysed by UDP-N-acetylmuramate dehydrogenase: murB (SOR_0738). Alternatively: UDP-N-acetylmuramate + NADP+ <=> UDP-N-acetyl-3-(1-carboxyvinyl)-D-glucosamine + NADPH + H+ (R03192, EC 1.3.1.98). Catalysed by UDP-N-acetylmuramate dehydrogenase: murB.

[Reaction sequence 9]
(1) Chorismate <=> Anthranilate. Chorismate + Ammonia <=> Anthranilate + Pyruvate + H2O (R00985, EC 4.1.3.27). Catalysed by anthranilate synthase component I: trpAa (SOR_0473); anthranilate synthase component II: trpAb (SOR_0474). Alternatively: Chorismate + L-Glutamine <=> Anthranilate + Pyruvate + L-Glutamate (R00986, EC 4.1.3.27). Catalysed by anthranilate synthase component I: trpAa; anthranilate synthase component II: trpAb.
(2) Anthranilate <=> N-(5-Phospho-D-ribosyl)anthranilate. N-(5-Phospho-D-ribosyl)anthranilate + Diphosphate <=> Anthranilate + 5-Phospho-alpha-D-ribose 1-diphosphate (R01073, EC 2.4.2.18). Catalysed by anthranilate phosphoribosyltransferase: trpB (SOR_0475).
(3) N-(5-Phospho-D-ribosyl)anthranilate <=> 1-(2-Carboxyphenylamino)-1-deoxy-D-ribulose 5-phosphate (R03509, EC 5.3.1.24). Catalysed by phosphoribosylanthranilate isomerase: trpC (SOR_0477).
(4) 1-(2-Carboxyphenylamino)-1-deoxy-D-ribulose 5-phosphate <=> Indoleglycerol phosphate. 1-(2-Carboxyphenylamino)-1-deoxy-D-ribulose 5-phosphate <=> Indoleglycerol phosphate + CO2 + H2O (R03508, EC 4.1.1.48). Catalysed by indole-3-glycerol phosphate synthase: trpD (SOR_0476).
(5) Indoleglycerol phosphate <=> L-Tryptophan. L-Serine + Indoleglycerol phosphate <=> L-Tryptophan + D-Glyceraldehyde 3-phosphate + H2O (R02722, EC 4.2.1.20). Catalysed by tryptophan synthase alpha chain: trpEa (SOR_0479); tryptophan synthase beta chain: trpEby (SOR_0471), trpEb (SOR_0478).

[Reaction sequence 10]
(1) UDP <=> dUDP. Reaction R02018 (nrdE, nrdF), as in step 7 of reaction sequence 6.
(2) dUDP <=> dUTP. Reaction R02331 (ndk), as in step 8 of reaction sequence 6.
(3) dUTP <=> dUMP. dUTP + H2O <=> dUMP + Diphosphate (R02100, EC 3.6.1.23). Catalysed by dUTP diphosphatase: SOR_0025.
(4) dUMP <=> dTMP. dUMP + 5,10-Methylenetetrahydrofolate <=> Dihydrofolate + dTMP (R02101, EC 2.1.1.45). Catalysed by thymidylate synthase: SOR_0690.
(5) dTMP <=> dTDP. ATP + dTMP <=> ADP + dTDP (R02094, EC 2.7.4.9). Catalysed by dTMP kinase: tmk (SOR_1226).
(6) dTDP <=> dTTP. ATP + dTDP <=> ADP + dTTP (R02093, EC 2.7.4.6). Catalysed by nucleoside-diphosphate kinase: ndk.

[Reaction sequence 11]
(1) IMP <=> Xanthosine 5'-phosphate. IMP + NAD+ + H2O <=> Xanthosine 5'-phosphate + NADH + H+ (R01130, EC 1.1.1.205). Catalysed by IMP dehydrogenase: guaB (SOR_1976).
(2) Xanthosine 5'-phosphate <=> GMP. ATP + Xanthosine 5'-phosphate + Ammonia <=> AMP + Diphosphate + GMP (R01230, EC 6.3.5.2). Catalysed by GMP synthase (glutamine-hydrolysing): guaA (SOR_1131). Alternatively: ATP + Xanthosine 5'-phosphate + L-Glutamine + H2O <=> AMP + Diphosphate + GMP + L-Glutamate (R01231, EC 6.3.5.2). Catalysed by GMP synthase (glutamine-hydrolysing): guaA.
(3) GMP <=> GDP. ATP + GMP <=> ADP + GDP (R00332, EC 2.7.4.8). Catalysed by guanylate kinase: SOR_1546.
(4) GDP <=> GTP. ATP + GDP <=> ADP + GTP (R00330, EC 2.7.4.6). Catalysed by nucleoside-diphosphate kinase: ndk.

[Reaction sequence 12]
(1) UMP <=> UDP. ATP + UMP <=> ADP + UDP (R00158, EC 2.7.4.22). Catalysed by uridylate kinase: pyrH (SOR_1221).
(2) UDP <=> UTP. ATP + UDP <=> ADP + UTP (R00156, EC 2.7.4.6). Catalysed by nucleoside-diphosphate kinase: ndk.
(3) UTP <=> CTP. ATP + UTP + Ammonia <=> ADP + Orthophosphate + CTP (R00571, EC 6.3.4.2). Catalysed by CTP synthase: pyrG (SOR_0397). Alternatively: ATP + UTP + L-Glutamine + H2O <=> ADP + Orthophosphate + CTP + L-Glutamate (R00573, EC 6.3.4.2). Catalysed by CTP synthase: pyrG.
(4) CTP <=> CDP. ATP + CDP <=> ADP + CTP (R00570, EC 2.7.4.6). Catalysed by nucleoside-diphosphate kinase: ndk.

[Reaction sequence 13]
(1) beta-D-Glucose 6-phosphate <=> D-Glucono-1,5-lactone 6-phosphate. beta-D-Glucose 6-phosphate + NADP+ <=> D-Glucono-1,5-lactone 6-phosphate + NADPH + H+ (R02736, EC 1.1.1.363, 1.1.1.49). Catalysed by glucose-6-phosphate 1-dehydrogenase: SOR_0913. Alternatively: beta-D-Glucose 6-phosphate + NAD+ <=> D-Glucono-1,5-lactone 6-phosphate + NADH + H+ (R10907, EC 1.1.1.363). Catalysed by glucose-6-phosphate 1-dehydrogenase: SOR_0913.
(2) D-Glucono-1,5-lactone 6-phosphate <=> 6-Phospho-D-gluconate. D-Glucono-1,5-lactone 6-phosphate + H2O <=> 6-Phospho-D-gluconate (R02035, EC 3.1.1.31). Catalysed by 6-phosphogluconolactonase: SOR_1119.
(3) 6-Phospho-D-gluconate <=> D-Ribulose 5-phosphate. 6-Phospho-D-gluconate + NADP+ <=> D-Ribulose 5-phosphate + CO2 + NADPH + H+ (R01528, EC 1.1.1.44). Catalysed by 6-phosphogluconate dehydrogenase: gnd (SOR_1634). Alternatively: 6-Phospho-D-gluconate + NAD+ <=> D-Ribulose 5-phosphate + CO2 + NADH + H+ (R10221, EC 1.1.1.343). Catalysed by 6-phosphogluconate dehydrogenase: gnd.

[Reaction sequence 14]
(1) IMP <=> N6-(1,2-Dicarboxyethyl)-AMP. GTP + IMP + L-Aspartate <=> GDP + Orthophosphate + N6-(1,2-Dicarboxyethyl)-AMP (R01135, EC 6.3.4.4). Catalysed by adenylosuccinate synthase: SOR_0021.
(2) N6-(1,2-Dicarboxyethyl)-AMP <=> AMP. N6-(1,2-Dicarboxyethyl)-AMP <=> Fumarate + AMP (R01083, EC 4.3.2.2). Catalysed by adenylosuccinate lyase: purB.
(3) AMP <=> ADP. ATP + AMP <=> 2 ADP (R00127, EC 2.7.4.3). Catalysed by adenylate kinase: SOR_1757.
(4) ADP <=> ATP. ATP + NDP <=> ADP + Nucleoside triphosphate (R00331, EC 2.7.4.6). Catalysed by nucleoside-diphosphate kinase: ndk.

[Reaction sequence 15]
(1) Tetrahydrofolate <=> 5,10-Methylenetetrahydrofolate. 5,10-Methylenetetrahydrofolate + Glycine + H2O <=> Tetrahydrofolate + L-Serine (R00945, EC 2.1.2.1). Catalysed by glycine hydroxymethyltransferase: glyA (SOR_1051).
(2) 5,10-Methylenetetrahydrofolate <=> 5,10-Methenyltetrahydrofolate. 5,10-Methylenetetrahydrofolate + NADP+ <=> 5,10-Methenyltetrahydrofolate + NADPH (R01220, EC 1.5.1.5). Catalysed by methylenetetrahydrofolate dehydrogenase (NADP+) / methenyltetrahydrofolate cyclohydrolase: folD (SOR_1354).
(3) 5,10-Methenyltetrahydrofolate <=> 10-Formyltetrahydrofolate. 5,10-Methenyltetrahydrofolate + H2O <=> 10-Formyltetrahydrofolate + H+ (R01655, EC 3.5.4.9). Catalysed by methylenetetrahydrofolate dehydrogenase (NADP+) / methenyltetrahydrofolate cyclohydrolase: folD.
(4) 10-Formyltetrahydrofolate <=> Tetrahydrofolate. Tetrahydrofolate + Formate + ATP <=> ADP + Orthophosphate + 10-Formyltetrahydrofolate (R00943, EC 6.3.4.3). Catalysed by formate--tetrahydrofolate ligase: SOR_0932.

[Reaction sequence 16]
(1) Pantothenate <=> D-4'-Phosphopantothenate. ATP + Pantothenate <=> ADP + D-4'-Phosphopantothenate (R03018, EC 2.7.1.33). Catalysed by type I pantothenate kinase: coaA (SOR_0808).
(2) D-4'-Phosphopantothenate <=> (R)-4'-Phosphopantothenoyl-L-cysteine. CTP + D-4'-Phosphopantothenate + L-Cysteine <=> CMP + Diphosphate + (R)-4'-Phosphopantothenoyl-L-cysteine (R04231, EC 6.3.2.5). Catalysed by phosphopantothenate---cysteine ligase (CTP): SOR_0929.
(3) (R)-4'-Phosphopantothenoyl-L-cysteine <=> Pantetheine 4'-phosphate. (R)-4'-Phosphopantothenoyl-L-cysteine <=> Pantetheine 4'-phosphate + CO2 (R03269, EC 4.1.1.36). Catalysed by phosphopantothenoylcysteine decarboxylase: SOR_0928.
(4) Pantetheine 4'-phosphate <=> Dephospho-CoA. ATP + Pantetheine 4'-phosphate <=> Diphosphate + Dephospho-CoA (R03035, EC 2.7.7.3). Catalysed by pantetheine-phosphate adenylyltransferase: SOR_0262.
(5) Dephospho-CoA <=> CoA. ATP + Dephospho-CoA <=> ADP + CoA (R00130, EC 2.7.1.24). Catalysed by dephospho-CoA kinase: coaE (SOR_1178).

[Reaction sequence 17]
(1) D-Galactose <=> alpha-D-Galactose (R10619, EC 5.1.3.3). Catalysed by aldose 1-epimerase: SOR_0063.
(2) alpha-D-Galactose <=> alpha-D-Galactose 1-phosphate. ATP + alpha-D-Galactose <=> ADP + alpha-D-Galactose 1-phosphate (R01092, EC 2.7.1.6). Catalysed by galactokinase: galK (SOR_0457).
(3) alpha-D-Galactose 1-phosphate + UDP-glucose <=> UDP-alpha-D-galactose + D-Glucose 1-phosphate. UDP-glucose + alpha-D-Galactose 1-phosphate <=> D-Glucose 1-phosphate + UDP-alpha-D-galactose (R00955, EC 2.7.7.12). Catalysed by UDPglucose--hexose-1-phosphate uridylyltransferase: galT (SOR_0458).
(4) UDP-alpha-D-galactose <=> UDP-glucose. UDP-glucose <=> UDP-alpha-D-galactose (R00291, EC 5.1.3.2). Catalysed by UDP-glucose 4-epimerase: SOR_0606.

[Reaction sequence 18]
(1) 3-Methyl-2-oxobutanoic acid + Acetyl-CoA <=> alpha-Isopropylmalate. alpha-Isopropylmalate + CoA <=> Acetyl-CoA + 3-Methyl-2-oxobutanoic acid + H2O (R01213, EC 2.3.3.13). Catalysed by 2-isopropylmalate synthase: leuA (SOR_0870).
(2) alpha-Isopropylmalate => (2R,3S)-3-Isopropylmalate. alpha-Isopropylmalate <=> 2-Isopropylmaleate + H2O (R03968, EC 4.2.1.33). Catalysed by 3-isopropylmalate/(R)-2-methylmalate dehydratase large subunit: leuC (SOR_0873); 3-isopropylmalate/(R)-2-methylmalate dehydratase small subunit: leuD (SOR_0874). Then: (2R,3S)-3-Isopropylmalate <=> 2-Isopropylmaleate + H2O (R04001, EC 4.2.1.33). Catalysed by 3-isopropylmalate/(R)-2-methylmalate dehydratase large subunit: leuC; 3-isopropylmalate/(R)-2-methylmalate dehydratase small subunit: leuD.
(3) (2R,3S)-3-Isopropylmalate <=> 4-Methyl-2-oxopentanoate. (2R,3S)-3-Isopropylmalate + NAD+ <=> (2S)-2-Isopropyl-3-oxosuccinate + NADH + H+ (R04426, EC 1.1.1.85). Catalysed by 3-isopropylmalate dehydrogenase: leuB (SOR_0871). Then: 4-Methyl-2-oxopentanoate + CO2 <=> (2S)-2-Isopropyl-3-oxosuccinate (R01652). Non-enzymatic.

Name of this pathway: Metabolic pathways - Streptococcus oralis
KEGG pathway sor01100
Class: Pathway map
